Glyoxylate Metabolism in an organism or community that the file does not name
Subsystem of SRR9275121.asm1 (Gibbons-Lab/2021_microbiome_course_data), a genome-scale metabolic model of an organism or community that the file does not name. It holds 4 reactions and 2 genes.
The model file names no subsystems; reactions are grouped by the subsystem or pathway that their identifiers have in BiGG, VMH, KEGG or MetaCyc, so a group may be only a fragment of its pathway.

1. Dehydroglycine Hydratase
   Dehydroglycine + H2O + H+ → Glyoxylate + Ammonium  (cytosol)
   Genes: none (spontaneous)

2. Glycolate dehydrogenase (NAD), EC 1.1.1.26, 1.1.1.29, 1.1.1.79
   Glyoxylate + H+ + NADH → Glycolate + NAD+  (cytosol)
   Genes: k141_9_10

3. Glycolate dehydrogenase (NADP), EC 1.1.1.79
   Glyoxylate + H+ + NADPH → Glycolate + NADP+  (cytosol)
   Genes: k141_9_10

4. Glycerate kinase, EC 2.7.1.31
   ATP + (R)-Glycerate → 3-Phospho-D-glycerate + ADP + H+  (cytosol)
   Genes: k141_50_6